One subsystem of EMBL GEMs Clostridium sporosphaeroides DSM 1294 VPI 4527, a genome-scale metabolic model of Clostridium sporosphaeroides DSM 1294 VPI 4527: 3 reactions and 1 gene.
The model file names no subsystems; reactions are grouped by the subsystem or pathway that their identifiers have in BiGG, VMH, KEGG or MetaCyc, so a group may be only a fragment of its pathway.

1. Adenylate kinase (d form)
   DAMP + DATP <=> 2 DADP  (cytosol)
   Genes: WP_020073837.1

2. Adenylate kinase
   CMP + CTP <=> 2 CDP  (cytosol)
   Genes: WP_020073837.1

3. Adenylate kinase
   CTP + DCMP <=> CDP + DCDP  (cytosol)
   Genes: WP_020073837.1

Subsystem: Nucleotides